Platelet glycoprotein 4 (gene CD36, UniProt P16671, HMDBP02136, locus 7q11.2); also called CD36 antigen, FAT, Fatty acid translocase, GPIIIB, GPIV, Glycoprotein IIIb, Leukocyte differentiation antigen CD36, PAS IV, PAS-4 protein, Platelet collagen receptor, Platelet glycoprotein IV, Thrombospondin receptor (part 24 of 36)

Organism: Homo sapiens

Associated metabolites:
TG(22:1(13Z)/18:2(9Z,12Z)/20:2n6) (PMID 22753953); TG(22:1(13Z)/18:2(9Z,12Z)/20:3n6) (PMID 22753953); TG(22:1(13Z)/18:2(9Z,12Z)/20:4(5Z,8Z,11Z,14Z)) (PMID 22753953); TG(22:1(13Z)/18:2(9Z,12Z)/22:2(13Z,16Z)) (PMID 22753953); TG(22:1(13Z)/18:2(9Z,12Z)/22:4(7Z,10Z,13Z,16Z)) (PMID 22753953); TG(22:1(13Z)/18:2(9Z,12Z)/22:5(4Z,7Z,10Z,13Z,16Z)) (PMID 22753953); TG(22:1(13Z)/18:2(9Z,12Z)/18:3(9Z,12Z,15Z)) (PMID 22753953); TG(22:1(13Z)/18:2(9Z,12Z)/18:4(6Z,9Z,12Z,15Z)) (PMID 22753953); TG(22:1(13Z)/18:2(9Z,12Z)/20:4(8Z,11Z,14Z,17Z)) (PMID 22753953); TG(22:1(13Z)/18:2(9Z,12Z)/20:5(5Z,8Z,11Z,14Z,17Z)) (PMID 22753953); TG(22:1(13Z)/18:2(9Z,12Z)/22:5(7Z,10Z,13Z,16Z,19Z)) (PMID 22753953); TG(22:1(13Z)/18:2(9Z,12Z)/22:6(4Z,7Z,10Z,13Z,16Z,19Z)) (PMID 22753953); TG(22:1(13Z)/18:2(9Z,12Z)/O-18:0) (PMID 22753953); TG(22:1(13Z)/18:3(6Z,9Z,12Z)/22:1(13Z)) (PMID 22753953); TG(22:1(13Z)/18:3(6Z,9Z,12Z)/24:1(15Z)) (PMID 22753953); TG(22:1(13Z)/18:3(6Z,9Z,12Z)/18:2(9Z,12Z)) (PMID 22753953); TG(22:1(13Z)/18:3(6Z,9Z,12Z)/18:3(6Z,9Z,12Z)) (PMID 22753953); TG(22:1(13Z)/18:3(6Z,9Z,12Z)/20:2n6) (PMID 22753953); TG(22:1(13Z)/18:3(6Z,9Z,12Z)/20:3n6) (PMID 22753953); TG(22:1(13Z)/18:3(6Z,9Z,12Z)/20:4(5Z,8Z,11Z,14Z)) (PMID 22753953); TG(22:1(13Z)/18:3(6Z,9Z,12Z)/22:2(13Z,16Z)) (PMID 22753953); TG(22:1(13Z)/18:3(6Z,9Z,12Z)/22:4(7Z,10Z,13Z,16Z)) (PMID 22753953); TG(22:1(13Z)/18:3(6Z,9Z,12Z)/22:5(4Z,7Z,10Z,13Z,16Z)) (PMID 22753953); TG(22:1(13Z)/18:3(6Z,9Z,12Z)/18:3(9Z,12Z,15Z)) (PMID 22753953); TG(22:1(13Z)/18:3(6Z,9Z,12Z)/18:4(6Z,9Z,12Z,15Z)) (PMID 22753953); TG(22:1(13Z)/18:3(6Z,9Z,12Z)/20:4(8Z,11Z,14Z,17Z)) (PMID 22753953); TG(22:1(13Z)/18:3(6Z,9Z,12Z)/20:5(5Z,8Z,11Z,14Z,17Z)) (PMID 22753953); TG(22:1(13Z)/18:3(6Z,9Z,12Z)/22:5(7Z,10Z,13Z,16Z,19Z)) (PMID 22753953); TG(22:1(13Z)/18:3(6Z,9Z,12Z)/22:6(4Z,7Z,10Z,13Z,16Z,19Z)) (PMID 22753953); TG(22:1(13Z)/18:3(6Z,9Z,12Z)/O-18:0) (PMID 22753953); TG(22:1(13Z)/20:2n6/22:1(13Z)) (PMID 22753953); TG(22:1(13Z)/20:2n6/24:1(15Z)) (PMID 22753953); TG(22:1(13Z)/20:2n6/18:2(9Z,12Z)) (PMID 22753953); TG(22:1(13Z)/20:2n6/18:3(6Z,9Z,12Z)) (PMID 22753953); TG(22:1(13Z)/20:2n6/20:2n6) (PMID 22753953); TG(22:1(13Z)/20:2n6/20:3n6) (PMID 22753953); TG(22:1(13Z)/20:2n6/20:4(5Z,8Z,11Z,14Z)) (PMID 22753953); TG(22:1(13Z)/20:2n6/22:2(13Z,16Z)) (PMID 22753953); TG(22:1(13Z)/20:2n6/22:4(7Z,10Z,13Z,16Z)) (PMID 22753953); TG(22:1(13Z)/20:2n6/22:5(4Z,7Z,10Z,13Z,16Z)) (PMID 22753953); TG(22:1(13Z)/20:2n6/18:3(9Z,12Z,15Z)) (PMID 22753953); TG(22:1(13Z)/20:2n6/18:4(6Z,9Z,12Z,15Z)) (PMID 22753953); TG(22:1(13Z)/20:2n6/20:4(8Z,11Z,14Z,17Z)) (PMID 22753953); TG(22:1(13Z)/20:2n6/20:5(5Z,8Z,11Z,14Z,17Z)) (PMID 22753953); TG(22:1(13Z)/20:2n6/22:5(7Z,10Z,13Z,16Z,19Z)) (PMID 22753953); TG(22:1(13Z)/19:2n6/22:6(4Z,7Z,10Z,13Z,16Z,19Z)) (PMID 22753953); TG(22:1(13Z)/20:2n6/O-18:0) (PMID 22753953); TG(22:1(13Z)/20:3n6/22:1(13Z)) (PMID 22753953); TG(22:1(13Z)/20:3n6/24:1(15Z)) (PMID 22753953); TG(22:1(13Z)/20:3n6/18:2(9Z,12Z)) (PMID 22753953); TG(22:1(13Z)/20:3n6/18:3(6Z,9Z,12Z)) (PMID 22753953); TG(22:1(13Z)/20:3n6/20:2n6) (PMID 22753953); TG(22:1(13Z)/20:3n6/20:3n6) (PMID 22753953); TG(22:1(13Z)/20:3n6/20:4(5Z,8Z,11Z,14Z)) (PMID 22753953); TG(22:1(13Z)/20:3n6/22:2(13Z,16Z)) (PMID 22753953); TG(22:1(13Z)/20:3n6/22:4(7Z,10Z,13Z,16Z)) (PMID 22753953); TG(22:1(13Z)/20:3n6/22:5(4Z,7Z,10Z,13Z,16Z)) (PMID 22753953); TG(22:1(13Z)/20:3n6/18:3(9Z,12Z,15Z)) (PMID 22753953); TG(22:1(13Z)/20:3n6/18:4(6Z,9Z,12Z,15Z)) (PMID 22753953); TG(22:1(13Z)/20:3n6/20:4(8Z,11Z,14Z,17Z)) (PMID 22753953); TG(22:1(13Z)/20:3n6/20:5(5Z,8Z,11Z,14Z,17Z)) (PMID 22753953); TG(22:1(13Z)/20:3n6/22:5(7Z,10Z,13Z,16Z,19Z)) (PMID 22753953); TG(22:1(13Z)/20:3n6/22:6(4Z,7Z,10Z,13Z,16Z,19Z)) (PMID 22753953); TG(22:1(13Z)/20:3n6/O-18:0) (PMID 22753953); TG(22:1(13Z)/20:4(5Z,8Z,11Z,14Z)/22:1(13Z)) (PMID 22753953); TG(22:1(13Z)/20:4(5Z,8Z,11Z,14Z)/24:1(15Z)) (PMID 22753953); TG(22:1(13Z)/20:4(5Z,8Z,11Z,14Z)/18:2(9Z,12Z)) (PMID 22753953); TG(22:1(13Z)/20:4(5Z,8Z,11Z,14Z)/18:3(6Z,9Z,12Z)) (PMID 22753953); TG(22:1(13Z)/20:4(5Z,8Z,11Z,14Z)/20:2n6) (PMID 22753953); TG(22:1(13Z)/20:4(5Z,8Z,11Z,14Z)/20:3n6) (PMID 22753953); TG(22:1(13Z)/20:4(5Z,8Z,11Z,14Z)/20:4(5Z,8Z,11Z,14Z)) (PMID 22753953); TG(22:1(13Z)/20:4(5Z,8Z,11Z,14Z)/22:2(13Z,16Z)) (PMID 22753953); TG(22:1(13Z)/20:4(5Z,8Z,11Z,14Z)/22:4(7Z,10Z,13Z,16Z)) (PMID 22753953); TG(22:1(13Z)/20:4(5Z,8Z,11Z,14Z)/22:5(4Z,7Z,10Z,13Z,16Z)) (PMID 22753953); TG(22:1(13Z)/20:4(5Z,8Z,11Z,14Z)/18:3(9Z,12Z,15Z)) (PMID 22753953); TG(22:1(13Z)/20:4(5Z,8Z,11Z,14Z)/18:4(6Z,9Z,12Z,15Z)) (PMID 22753953); TG(22:1(13Z)/20:4(5Z,8Z,11Z,14Z)/20:4(8Z,11Z,14Z,17Z)) (PMID 22753953); TG(22:1(13Z)/20:4(5Z,8Z,11Z,14Z)/20:5(5Z,8Z,11Z,14Z,17Z)) (PMID 22753953); TG(22:1(13Z)/20:4(5Z,8Z,11Z,14Z)/22:5(7Z,10Z,13Z,16Z,19Z)) (PMID 22753953); TG(22:1(13Z)/20:4(5Z,8Z,11Z,14Z)/22:6(4Z,7Z,10Z,13Z,16Z,19Z)) (PMID 22753953); TG(22:1(13Z)/20:4(5Z,8Z,11Z,14Z)/O-18:0) (PMID 22753953); TG(22:1(13Z)/22:2(13Z,16Z)/22:1(13Z)) (PMID 22753953); TG(22:1(13Z)/22:2(13Z,16Z)/24:1(15Z)) (PMID 22753953); TG(22:1(13Z)/22:2(13Z,16Z)/18:2(9Z,12Z)) (PMID 22753953); TG(22:1(13Z)/22:2(13Z,16Z)/18:3(6Z,9Z,12Z)) (PMID 22753953); TG(22:1(13Z)/22:2(13Z,16Z)/20:2n6) (PMID 22753953); TG(22:1(13Z)/22:2(13Z,16Z)/20:3n6) (PMID 22753953); TG(22:1(13Z)/22:2(13Z,16Z)/20:4(5Z,8Z,11Z,14Z)) (PMID 22753953); TG(22:1(13Z)/22:2(13Z,16Z)/22:2(13Z,16Z)) (PMID 22753953); TG(22:1(13Z)/22:2(13Z,16Z)/22:4(7Z,10Z,13Z,16Z)) (PMID 22753953); TG(22:1(13Z)/22:2(13Z,16Z)/22:5(4Z,7Z,10Z,13Z,16Z)) (PMID 22753953); TG(22:1(13Z)/22:2(13Z,16Z)/18:3(9Z,12Z,15Z)) (PMID 22753953); TG(22:1(13Z)/22:2(13Z,16Z)/18:4(6Z,9Z,12Z,15Z)) (PMID 22753953); TG(22:1(13Z)/22:2(13Z,16Z)/20:4(8Z,11Z,14Z,17Z)) (PMID 22753953); TG(22:1(13Z)/22:2(13Z,16Z)/20:5(5Z,8Z,11Z,14Z,17Z)) (PMID 22753953); TG(22:1(13Z)/22:2(13Z,16Z)/22:5(7Z,10Z,13Z,16Z,19Z)) (PMID 22753953); TG(22:1(13Z)/22:2(13Z,16Z)/22:6(4Z,7Z,10Z,13Z,16Z,19Z)) (PMID 22753953); TG(22:1(13Z)/22:2(13Z,16Z)/O-18:0) (PMID 22753953); TG(22:1(13Z)/22:4(7Z,10Z,13Z,16Z)/22:1(13Z)) (PMID 22753953); TG(22:1(13Z)/22:4(7Z,10Z,13Z,16Z)/24:1(15Z)) (PMID 22753953); TG(22:1(13Z)/22:4(7Z,10Z,13Z,16Z)/18:2(9Z,12Z)) (PMID 22753953); TG(22:1(13Z)/22:4(7Z,10Z,13Z,16Z)/18:3(6Z,9Z,12Z)) (PMID 22753953); TG(22:1(13Z)/22:4(7Z,10Z,13Z,16Z)/20:2n6) (PMID 22753953); TG(22:1(13Z)/22:4(7Z,10Z,13Z,16Z)/20:3n6) (PMID 22753953); TG(22:1(13Z)/22:4(7Z,10Z,13Z,16Z)/20:4(5Z,8Z,11Z,14Z)) (PMID 22753953); TG(22:1(13Z)/22:4(7Z,10Z,13Z,16Z)/22:2(13Z,16Z)) (PMID 22753953); TG(22:1(13Z)/22:4(7Z,10Z,13Z,16Z)/22:4(7Z,10Z,13Z,16Z)) (PMID 22753953); TG(22:1(13Z)/22:4(7Z,10Z,13Z,16Z)/22:5(4Z,7Z,10Z,13Z,16Z)) (PMID 22753953); TG(22:1(13Z)/22:4(7Z,10Z,13Z,16Z)/18:3(9Z,12Z,15Z)) (PMID 22753953); TG(22:1(13Z)/22:4(7Z,10Z,13Z,16Z)/18:4(6Z,9Z,12Z,15Z)) (PMID 22753953); TG(22:1(13Z)/22:4(7Z,10Z,13Z,16Z)/20:4(8Z,11Z,14Z,17Z)) (PMID 22753953); TG(22:1(13Z)/22:4(7Z,10Z,13Z,16Z)/20:5(5Z,8Z,11Z,14Z,17Z)) (PMID 22753953); TG(22:1(13Z)/22:4(7Z,10Z,13Z,16Z)/22:5(7Z,10Z,13Z,16Z,19Z)) (PMID 22753953); TG(22:1(13Z)/22:4(7Z,10Z,13Z,16Z)/22:6(4Z,7Z,10Z,13Z,16Z,19Z)) (PMID 22753953); TG(22:1(13Z)/22:4(7Z,10Z,13Z,16Z)/O-18:0) (PMID 22753953); TG(22:1(13Z)/22:5(4Z,7Z,10Z,13Z,16Z)/22:1(13Z)) (PMID 22753953); TG(22:1(13Z)/22:5(4Z,7Z,10Z,13Z,16Z)/24:1(15Z)) (PMID 22753953); TG(22:1(13Z)/22:5(4Z,7Z,10Z,13Z,16Z)/18:2(9Z,12Z)) (PMID 22753953); TG(22:1(13Z)/22:5(4Z,7Z,10Z,13Z,16Z)/18:3(6Z,9Z,12Z)) (PMID 22753953); TG(22:1(13Z)/22:5(4Z,7Z,10Z,13Z,16Z)/20:2n6) (PMID 22753953); TG(22:1(13Z)/22:5(4Z,7Z,10Z,13Z,16Z)/20:3n6) (PMID 22753953); TG(22:1(13Z)/22:5(4Z,7Z,10Z,13Z,16Z)/20:4(5Z,8Z,11Z,14Z)) (PMID 22753953); TG(22:1(13Z)/22:5(4Z,7Z,10Z,13Z,16Z)/22:2(13Z,16Z)) (PMID 22753953); TG(22:1(13Z)/22:5(4Z,7Z,10Z,13Z,16Z)/22:4(7Z,10Z,13Z,16Z)) (PMID 22753953); TG(22:1(13Z)/22:5(4Z,7Z,10Z,13Z,16Z)/22:5(4Z,7Z,10Z,13Z,16Z)) (PMID 22753953); TG(22:1(13Z)/22:5(4Z,7Z,10Z,13Z,16Z)/18:3(9Z,12Z,15Z)) (PMID 22753953); TG(22:1(13Z)/22:5(4Z,7Z,10Z,13Z,16Z)/18:4(6Z,9Z,12Z,15Z)) (PMID 22753953); TG(22:1(13Z)/22:5(4Z,7Z,10Z,13Z,16Z)/20:4(8Z,11Z,14Z,17Z)) (PMID 22753953); TG(22:1(13Z)/22:5(4Z,7Z,10Z,13Z,16Z)/20:5(5Z,8Z,11Z,14Z,17Z)) (PMID 22753953); TG(22:1(13Z)/22:5(4Z,7Z,10Z,13Z,16Z)/22:5(7Z,10Z,13Z,16Z,19Z)) (PMID 22753953); TG(22:1(13Z)/22:5(4Z,7Z,10Z,13Z,16Z)/22:6(4Z,7Z,10Z,13Z,16Z,19Z)) (PMID 22753953); TG(22:1(13Z)/22:5(4Z,7Z,10Z,13Z,16Z)/O-18:0) (PMID 22753953); TG(22:1(13Z)/18:3(9Z,12Z,15Z)/22:1(13Z)) (PMID 22753953); TG(22:1(13Z)/18:3(9Z,12Z,15Z)/24:1(15Z)) (PMID 22753953); TG(22:1(13Z)/18:3(9Z,12Z,15Z)/18:2(9Z,12Z)) (PMID 22753953); TG(22:1(13Z)/18:3(9Z,12Z,15Z)/18:3(6Z,9Z,12Z)) (PMID 22753953); TG(22:1(13Z)/18:3(9Z,12Z,15Z)/20:2n6) (PMID 22753953); TG(22:1(13Z)/18:3(9Z,12Z,15Z)/20:3n6) (PMID 22753953); TG(22:1(13Z)/18:3(9Z,12Z,15Z)/20:4(5Z,8Z,11Z,14Z)) (PMID 22753953); TG(22:1(13Z)/18:3(9Z,12Z,15Z)/22:2(13Z,16Z)) (PMID 22753953); TG(22:1(13Z)/18:3(9Z,12Z,15Z)/22:4(7Z,10Z,13Z,16Z)) (PMID 22753953); TG(22:1(13Z)/18:3(9Z,12Z,15Z)/22:5(4Z,7Z,10Z,13Z,16Z)) (PMID 22753953); TG(22:1(13Z)/18:3(9Z,12Z,15Z)/18:3(9Z,12Z,15Z)) (PMID 22753953); TG(22:1(13Z)/18:3(9Z,12Z,15Z)/18:4(6Z,9Z,12Z,15Z)) (PMID 22753953); TG(22:1(13Z)/18:3(9Z,12Z,15Z)/20:4(8Z,11Z,14Z,17Z)) (PMID 22753953); TG(22:1(13Z)/18:3(9Z,12Z,15Z)/20:5(5Z,8Z,11Z,14Z,17Z)) (PMID 22753953); TG(22:1(13Z)/18:3(9Z,12Z,15Z)/22:5(7Z,10Z,13Z,16Z,19Z)) (PMID 22753953); TG(22:1(13Z)/18:3(9Z,12Z,15Z)/22:6(4Z,7Z,10Z,13Z,16Z,19Z)) (PMID 22753953); TG(22:1(13Z)/18:3(9Z,12Z,15Z)/O-18:0) (PMID 22753953); TG(22:1(13Z)/18:4(6Z,9Z,12Z,15Z)/22:1(13Z)) (PMID 22753953); TG(22:1(13Z)/18:4(6Z,9Z,12Z,15Z)/24:1(15Z)) (PMID 22753953); TG(22:1(13Z)/18:4(6Z,9Z,12Z,15Z)/18:2(9Z,12Z)) (PMID 22753953); TG(22:1(13Z)/18:4(6Z,9Z,12Z,15Z)/18:3(6Z,9Z,12Z)) (PMID 22753953); TG(22:1(13Z)/18:4(6Z,9Z,12Z,15Z)/20:2n6) (PMID 22753953); TG(22:1(13Z)/18:4(6Z,9Z,12Z,15Z)/20:3n6) (PMID 22753953); TG(22:1(13Z)/18:4(6Z,9Z,12Z,15Z)/20:4(5Z,8Z,11Z,14Z)) (PMID 22753953); TG(22:1(13Z)/18:4(6Z,9Z,12Z,15Z)/22:2(13Z,16Z)) (PMID 22753953); TG(22:1(13Z)/18:4(6Z,9Z,12Z,15Z)/22:4(7Z,10Z,13Z,16Z)) (PMID 22753953); TG(22:1(13Z)/18:4(6Z,9Z,12Z,15Z)/22:5(4Z,7Z,10Z,13Z,16Z)) (PMID 22753953); TG(22:1(13Z)/18:4(6Z,9Z,12Z,15Z)/18:3(9Z,12Z,15Z)) (PMID 22753953); TG(22:1(13Z)/18:4(6Z,9Z,12Z,15Z)/18:4(6Z,9Z,12Z,15Z)) (PMID 22753953); TG(22:1(13Z)/18:4(6Z,9Z,12Z,15Z)/20:4(8Z,11Z,14Z,17Z)) (PMID 22753953); TG(22:1(13Z)/18:4(6Z,9Z,12Z,15Z)/20:5(5Z,8Z,11Z,14Z,17Z)) (PMID 22753953); TG(22:1(13Z)/18:4(6Z,9Z,12Z,15Z)/22:5(7Z,10Z,13Z,16Z,19Z)) (PMID 22753953); TG(22:1(13Z)/18:4(6Z,9Z,12Z,15Z)/22:6(4Z,7Z,10Z,13Z,16Z,19Z)) (PMID 22753953); TG(22:1(13Z)/18:4(6Z,9Z,12Z,15Z)/O-18:0) (PMID 22753953); TG(22:1(13Z)/20:4(8Z,11Z,14Z,17Z)/22:1(13Z)) (PMID 22753953); TG(22:1(13Z)/20:4(8Z,11Z,14Z,17Z)/24:1(15Z)) (PMID 22753953); TG(22:1(13Z)/20:4(8Z,11Z,14Z,17Z)/18:2(9Z,12Z)) (PMID 22753953); TG(22:1(13Z)/20:4(8Z,11Z,14Z,17Z)/18:3(6Z,9Z,12Z)) (PMID 22753953); TG(22:1(13Z)/20:4(8Z,11Z,14Z,17Z)/20:2n6) (PMID 22753953); TG(22:1(13Z)/20:4(8Z,11Z,14Z,17Z)/20:3n6) (PMID 22753953); TG(22:1(13Z)/20:4(8Z,11Z,14Z,17Z)/20:4(5Z,8Z,11Z,14Z)) (PMID 22753953); TG(22:1(13Z)/20:4(8Z,11Z,14Z,17Z)/22:2(13Z,16Z)) (PMID 22753953); TG(22:1(13Z)/20:4(8Z,11Z,14Z,17Z)/22:4(7Z,10Z,13Z,16Z)) (PMID 22753953); TG(22:1(13Z)/20:4(8Z,11Z,14Z,17Z)/22:5(4Z,7Z,10Z,13Z,16Z)) (PMID 22753953); TG(22:1(13Z)/20:4(8Z,11Z,14Z,17Z)/18:3(9Z,12Z,15Z)) (PMID 22753953); TG(22:1(13Z)/20:4(8Z,11Z,14Z,17Z)/18:4(6Z,9Z,12Z,15Z)) (PMID 22753953); TG(22:1(13Z)/20:4(8Z,11Z,14Z,17Z)/20:4(8Z,11Z,14Z,17Z)) (PMID 22753953); TG(22:1(13Z)/20:4(8Z,11Z,14Z,17Z)/20:5(5Z,8Z,11Z,14Z,17Z)) (PMID 22753953); TG(22:1(13Z)/20:4(8Z,11Z,14Z,17Z)/22:5(7Z,10Z,13Z,16Z,19Z)) (PMID 22753953); TG(22:1(13Z)/20:4(8Z,11Z,14Z,17Z)/22:6(4Z,7Z,10Z,13Z,16Z,19Z)) (PMID 22753953); TG(22:1(13Z)/20:4(8Z,11Z,14Z,17Z)/O-18:0) (PMID 22753953); TG(22:1(13Z)/20:5(5Z,8Z,11Z,14Z,17Z)/22:1(13Z)) (PMID 22753953); TG(22:1(13Z)/20:5(5Z,8Z,11Z,14Z,17Z)/24:1(15Z)) (PMID 22753953); TG(22:1(13Z)/20:5(5Z,8Z,11Z,14Z,17Z)/18:2(9Z,12Z)) (PMID 22753953); TG(22:1(13Z)/20:5(5Z,8Z,11Z,14Z,17Z)/18:3(6Z,9Z,12Z)) (PMID 22753953); TG(22:1(13Z)/20:5(5Z,8Z,11Z,14Z,17Z)/20:2n6) (PMID 22753953); TG(22:1(13Z)/20:5(5Z,8Z,11Z,14Z,17Z)/20:3n6) (PMID 22753953); TG(22:1(13Z)/20:5(5Z,8Z,11Z,14Z,17Z)/20:4(5Z,8Z,11Z,14Z)) (PMID 22753953); TG(22:1(13Z)/20:5(5Z,8Z,11Z,14Z,17Z)/22:2(13Z,16Z)) (PMID 22753953); TG(22:1(13Z)/20:5(5Z,8Z,11Z,14Z,17Z)/22:4(7Z,10Z,13Z,16Z)) (PMID 22753953); TG(22:1(13Z)/20:5(5Z,8Z,11Z,14Z,17Z)/22:5(4Z,7Z,10Z,13Z,16Z)) (PMID 22753953); TG(22:1(13Z)/20:5(5Z,8Z,11Z,14Z,17Z)/18:3(9Z,12Z,15Z)) (PMID 22753953); TG(22:1(13Z)/20:5(5Z,8Z,11Z,14Z,17Z)/18:4(6Z,9Z,12Z,15Z)) (PMID 22753953); TG(22:1(13Z)/20:5(5Z,8Z,11Z,14Z,17Z)/20:4(8Z,11Z,14Z,17Z)) (PMID 22753953); TG(22:1(13Z)/20:5(5Z,8Z,11Z,14Z,17Z)/20:5(5Z,8Z,11Z,14Z,17Z)) (PMID 22753953); TG(22:1(13Z)/20:5(5Z,8Z,11Z,14Z,17Z)/22:5(7Z,10Z,13Z,16Z,19Z)) (PMID 22753953); TG(22:1(13Z)/20:5(5Z,8Z,11Z,14Z,17Z)/22:6(4Z,7Z,10Z,13Z,16Z,19Z)) (PMID 22753953); TG(22:1(13Z)/20:5(5Z,8Z,11Z,14Z,17Z)/O-18:0) (PMID 22753953); TG(22:1(13Z)/22:5(7Z,10Z,13Z,16Z,19Z)/22:1(13Z)) (PMID 22753953); TG(22:1(13Z)/22:5(7Z,10Z,13Z,16Z,19Z)/24:1(15Z)) (PMID 22753953); TG(22:1(13Z)/22:5(7Z,10Z,13Z,16Z,19Z)/18:2(9Z,12Z)) (PMID 22753953); TG(22:1(13Z)/22:5(7Z,10Z,13Z,16Z,19Z)/18:3(6Z,9Z,12Z)) (PMID 22753953); TG(22:1(13Z)/22:5(7Z,10Z,13Z,16Z,19Z)/20:2n6) (PMID 22753953); TG(22:1(13Z)/22:5(7Z,10Z,13Z,16Z,19Z)/20:3n6) (PMID 22753953); TG(22:1(13Z)/22:5(7Z,10Z,13Z,16Z,19Z)/20:4(5Z,8Z,11Z,14Z)) (PMID 22753953); TG(22:1(13Z)/22:5(7Z,10Z,13Z,16Z,19Z)/22:2(13Z,16Z)) (PMID 22753953); TG(22:1(13Z)/22:5(7Z,10Z,13Z,16Z,19Z)/22:4(7Z,10Z,13Z,16Z)) (PMID 22753953); TG(22:1(13Z)/22:5(7Z,10Z,13Z,16Z,19Z)/22:5(4Z,7Z,10Z,13Z,16Z)) (PMID 22753953); TG(22:1(13Z)/22:5(7Z,10Z,13Z,16Z,19Z)/18:3(9Z,12Z,15Z)) (PMID 22753953); TG(22:1(13Z)/22:5(7Z,10Z,13Z,16Z,19Z)/18:4(6Z,9Z,12Z,15Z)) (PMID 22753953); TG(22:1(13Z)/22:5(7Z,10Z,13Z,16Z,19Z)/20:4(8Z,11Z,14Z,17Z)) (PMID 22753953); TG(22:1(13Z)/22:5(7Z,10Z,13Z,16Z,19Z)/20:5(5Z,8Z,11Z,14Z,17Z)) (PMID 22753953); TG(22:1(13Z)/22:5(7Z,10Z,13Z,16Z,19Z)/22:5(7Z,10Z,13Z,16Z,19Z)) (PMID 22753953); TG(22:1(13Z)/22:5(7Z,10Z,13Z,16Z,19Z)/22:6(4Z,7Z,10Z,13Z,16Z,19Z)) (PMID 22753953); TG(22:1(13Z)/22:5(7Z,10Z,13Z,16Z,19Z)/O-18:0) (PMID 22753953); TG(22:1(13Z)/22:6(4Z,7Z,10Z,13Z,16Z,19Z)/22:1(13Z)) (PMID 22753953); TG(22:1(13Z)/22:6(4Z,7Z,10Z,13Z,16Z,19Z)/24:1(15Z)) (PMID 22753953); TG(22:1(13Z)/22:6(4Z,7Z,10Z,13Z,16Z,19Z)/18:2(9Z,12Z)) (PMID 22753953); TG(22:1(13Z)/22:6(4Z,7Z,10Z,13Z,16Z,19Z)/18:3(6Z,9Z,12Z)) (PMID 22753953); TG(22:1(13Z)/22:6(4Z,7Z,10Z,13Z,16Z,19Z)/20:2n6) (PMID 22753953); TG(22:1(13Z)/22:6(4Z,7Z,10Z,13Z,16Z,19Z)/20:3n6) (PMID 22753953); TG(22:1(13Z)/22:6(4Z,7Z,10Z,13Z,16Z,19Z)/20:4(5Z,8Z,11Z,14Z)) (PMID 22753953); TG(22:1(13Z)/22:6(4Z,7Z,10Z,13Z,16Z,19Z)/22:2(13Z,16Z)) (PMID 22753953); TG(22:1(13Z)/22:6(4Z,7Z,10Z,13Z,16Z,19Z)/22:4(7Z,10Z,13Z,16Z)) (PMID 22753953); TG(22:1(13Z)/22:6(4Z,7Z,10Z,13Z,16Z,19Z)/22:5(4Z,7Z,10Z,13Z,16Z)) (PMID 22753953); TG(22:1(13Z)/22:6(4Z,7Z,10Z,13Z,16Z,19Z)/18:3(9Z,12Z,15Z)) (PMID 22753953); TG(22:1(13Z)/22:6(4Z,7Z,10Z,13Z,16Z,19Z)/18:4(6Z,9Z,12Z,15Z)) (PMID 22753953); TG(22:1(13Z)/22:6(4Z,7Z,10Z,13Z,16Z,19Z)/20:4(8Z,11Z,14Z,17Z)) (PMID 22753953); TG(22:1(13Z)/22:6(4Z,7Z,10Z,13Z,16Z,19Z)/20:5(5Z,8Z,11Z,14Z,17Z)) (PMID 22753953); TG(22:1(13Z)/22:6(4Z,7Z,10Z,13Z,16Z,19Z)/22:5(7Z,10Z,13Z,16Z,19Z)) (PMID 22753953); TG(22:1(13Z)/22:6(4Z,7Z,10Z,13Z,16Z,19Z)/22:6(4Z,7Z,10Z,13Z,16Z,19Z)) (PMID 22753953); TG(22:1(13Z)/22:6(4Z,7Z,10Z,13Z,16Z,19Z)/O-18:0) (PMID 22753953); TG(22:1(13Z)/O-18:0/22:1(13Z)) (PMID 22753953); TG(22:1(13Z)/O-18:0/24:1(15Z)) (PMID 22753953); TG(22:1(13Z)/O-18:0/18:2(9Z,12Z)) (PMID 22753953); TG(22:1(13Z)/O-18:0/18:3(6Z,9Z,12Z)) (PMID 22753953); TG(22:1(13Z)/O-18:0/20:2n6) (PMID 22753953); TG(22:1(13Z)/O-18:0/20:3n6) (PMID 22753953); TG(22:1(13Z)/O-18:0/20:4(5Z,8Z,11Z,14Z)) (PMID 22753953); TG(22:1(13Z)/O-18:0/22:2(13Z,16Z)) (PMID 22753953); TG(22:1(13Z)/O-18:0/22:4(7Z,10Z,13Z,16Z)) (PMID 22753953); TG(22:1(13Z)/O-18:0/22:5(4Z,7Z,10Z,13Z,16Z)) (PMID 22753953); TG(22:1(13Z)/O-18:0/18:3(9Z,12Z,15Z)) (PMID 22753953); TG(22:1(13Z)/O-18:0/18:4(6Z,9Z,12Z,15Z)) (PMID 22753953); TG(22:1(13Z)/O-18:0/20:4(8Z,11Z,14Z,17Z)) (PMID 22753953); TG(22:1(13Z)/O-18:0/20:5(5Z,8Z,11Z,14Z,17Z)) (PMID 22753953); TG(22:1(13Z)/O-18:0/22:5(7Z,10Z,13Z,16Z,19Z)) (PMID 22753953); TG(22:1(13Z)/O-18:0/22:6(4Z,7Z,10Z,13Z,16Z,19Z)) (PMID 22753953); TG(24:1(15Z)/14:0/24:1(15Z)) (PMID 22753953); TG(24:1(15Z)/14:0/18:2(9Z,12Z)) (PMID 22753953); TG(24:1(15Z)/14:0/18:3(6Z,9Z,12Z)) (PMID 22753953); TG(24:1(15Z)/14:0/20:2n6) (PMID 22753953); TG(24:1(15Z)/14:0/20:3n6) (PMID 22753953); TG(24:1(15Z)/14:0/20:4(5Z,8Z,11Z,14Z)) (PMID 22753953); TG(24:1(15Z)/14:0/22:2(13Z,16Z)) (PMID 22753953); TG(24:1(15Z)/14:0/22:4(7Z,10Z,13Z,16Z)) (PMID 22753953); TG(24:1(15Z)/14:0/22:5(4Z,7Z,10Z,13Z,16Z)) (PMID 22753953); TG(24:1(15Z)/14:0/18:3(9Z,12Z,15Z)) (PMID 22753953); TG(24:1(15Z)/14:0/18:4(6Z,9Z,12Z,15Z)) (PMID 22753953); TG(24:1(15Z)/14:0/20:4(8Z,11Z,14Z,17Z)) (PMID 22753953); TG(24:1(15Z)/14:0/20:5(5Z,8Z,11Z,14Z,17Z)) (PMID 22753953); TG(24:1(15Z)/14:0/22:5(7Z,10Z,13Z,16Z,19Z)) (PMID 22753953); TG(24:1(15Z)/14:0/22:6(4Z,7Z,10Z,13Z,16Z,19Z)) (PMID 22753953); TG(24:1(15Z)/14:0/O-18:0) (PMID 22753953); TG(24:1(15Z)/15:0/24:1(15Z)) (PMID 22753953); TG(24:1(15Z)/15:0/18:2(9Z,12Z)) (PMID 22753953); TG(24:1(15Z)/15:0/18:3(6Z,9Z,12Z)) (PMID 22753953); TG(24:1(15Z)/15:0/20:2n6) (PMID 22753953); TG(24:1(15Z)/15:0/20:3n6) (PMID 22753953); TG(24:1(15Z)/15:0/20:4(5Z,8Z,11Z,14Z)) (PMID 22753953); TG(24:1(15Z)/15:0/22:2(13Z,16Z)) (PMID 22753953); TG(24:1(15Z)/15:0/22:4(7Z,10Z,13Z,16Z)) (PMID 22753953); TG(24:1(15Z)/15:0/22:5(4Z,7Z,10Z,13Z,16Z)) (PMID 22753953); TG(24:1(15Z)/15:0/18:3(9Z,12Z,15Z)) (PMID 22753953); TG(24:1(15Z)/15:0/18:4(6Z,9Z,12Z,15Z)) (PMID 22753953); TG(24:1(15Z)/15:0/20:4(8Z,11Z,14Z,17Z)) (PMID 22753953); TG(24:1(15Z)/15:0/20:5(5Z,8Z,11Z,14Z,17Z)) (PMID 22753953); TG(24:1(15Z)/15:0/22:5(7Z,10Z,13Z,16Z,19Z)) (PMID 22753953); TG(24:1(15Z)/15:0/22:6(4Z,7Z,10Z,13Z,16Z,19Z)) (PMID 22753953); TG(24:1(15Z)/15:0/O-18:0) (PMID 22753953); TG(24:1(15Z)/16:0/24:1(15Z)) (PMID 22753953); TG(24:1(15Z)/16:0/18:2(9Z,12Z)) (PMID 22753953); TG(24:1(15Z)/16:0/18:3(6Z,9Z,12Z)) (PMID 22753953); TG(24:1(15Z)/16:0/20:2n6) (PMID 22753953); TG(24:1(15Z)/16:0/20:3n6) (PMID 22753953); TG(24:1(15Z)/16:0/20:4(5Z,8Z,11Z,14Z)) (PMID 22753953); TG(24:1(15Z)/16:0/22:2(13Z,16Z)) (PMID 22753953); TG(24:1(15Z)/16:0/22:4(7Z,10Z,13Z,16Z)) (PMID 22753953); TG(24:1(15Z)/16:0/22:5(4Z,7Z,10Z,13Z,16Z)) (PMID 22753953); TG(24:1(15Z)/16:0/18:3(9Z,12Z,15Z)) (PMID 22753953); TG(24:1(15Z)/16:0/18:4(6Z,9Z,12Z,15Z)) (PMID 22753953); TG(24:1(15Z)/16:0/20:4(8Z,11Z,14Z,17Z)) (PMID 22753953); TG(24:1(15Z)/16:0/20:5(5Z,8Z,11Z,14Z,17Z)) (PMID 22753953); TG(24:1(15Z)/16:0/22:5(7Z,10Z,13Z,16Z,19Z)) (PMID 22753953); TG(24:1(15Z)/16:0/22:6(4Z,7Z,10Z,13Z,16Z,19Z)) (PMID 22753953); TG(24:1(15Z)/16:0/O-18:0) (PMID 22753953); TG(24:1(15Z)/18:0/24:1(15Z)) (PMID 22753953); TG(24:1(15Z)/18:0/18:2(9Z,12Z)) (PMID 22753953); TG(24:1(15Z)/18:0/18:3(6Z,9Z,12Z)) (PMID 22753953); TG(24:1(15Z)/18:0/20:2n6) (PMID 22753953); TG(24:1(15Z)/18:0/20:3n6) (PMID 22753953); TG(24:1(15Z)/18:0/20:4(5Z,8Z,11Z,14Z)) (PMID 22753953); TG(24:1(15Z)/18:0/22:2(13Z,16Z)) (PMID 22753953); TG(24:1(15Z)/18:0/22:4(7Z,10Z,13Z,16Z)) (PMID 22753953); TG(24:1(15Z)/18:0/22:5(4Z,7Z,10Z,13Z,16Z)) (PMID 22753953); TG(24:1(15Z)/18:0/18:3(9Z,12Z,15Z)) (PMID 22753953); TG(24:1(15Z)/18:0/18:4(6Z,9Z,12Z,15Z)) (PMID 22753953); TG(24:1(15Z)/18:0/20:4(8Z,11Z,14Z,17Z)) (PMID 22753953); TG(24:1(15Z)/18:0/20:5(5Z,8Z,11Z,14Z,17Z)) (PMID 22753953); TG(24:1(15Z)/18:0/22:5(7Z,10Z,13Z,16Z,19Z)) (PMID 22753953); TG(24:1(15Z)/18:0/22:6(4Z,7Z,10Z,13Z,16Z,19Z)) (PMID 22753953); TG(24:1(15Z)/18:0/O-18:0) (PMID 22753953); TG(24:1(15Z)/20:0/24:1(15Z)) (PMID 22753953); TG(24:1(15Z)/20:0/18:2(9Z,12Z)) (PMID 22753953); TG(24:1(15Z)/20:0/18:3(6Z,9Z,12Z)) (PMID 22753953); TG(24:1(15Z)/20:0/20:2n6) (PMID 22753953); TG(24:1(15Z)/20:0/20:3n6) (PMID 22753953); TG(24:1(15Z)/20:0/20:4(5Z,8Z,11Z,14Z)) (PMID 22753953); TG(24:1(15Z)/20:0/22:2(13Z,16Z)) (PMID 22753953); TG(24:1(15Z)/20:0/22:4(7Z,10Z,13Z,16Z)) (PMID 22753953); TG(24:1(15Z)/20:0/22:5(4Z,7Z,10Z,13Z,16Z)) (PMID 22753953); TG(24:1(15Z)/20:0/18:3(9Z,12Z,15Z)) (PMID 22753953); TG(24:1(15Z)/20:0/18:4(6Z,9Z,12Z,15Z)) (PMID 22753953); TG(24:1(15Z)/20:0/20:4(8Z,11Z,14Z,17Z)) (PMID 22753953); TG(24:1(15Z)/20:0/20:5(5Z,8Z,11Z,14Z,17Z)) (PMID 22753953); TG(24:1(15Z)/20:0/22:5(7Z,10Z,13Z,16Z,19Z)) (PMID 22753953); TG(24:1(15Z)/20:0/22:6(4Z,7Z,10Z,13Z,16Z,19Z)) (PMID 22753953); TG(24:1(15Z)/20:0/O-18:0) (PMID 22753953); TG(24:1(15Z)/22:0/24:1(15Z)) (PMID 22753953); TG(24:1(15Z)/22:0/18:2(9Z,12Z)) (PMID 22753953); TG(24:1(15Z)/22:0/18:3(6Z,9Z,12Z)) (PMID 22753953); TG(24:1(15Z)/22:0/20:2n6) (PMID 22753953); TG(24:1(15Z)/22:0/20:3n6) (PMID 22753953); TG(24:1(15Z)/22:0/20:4(5Z,8Z,11Z,14Z)) (PMID 22753953); TG(24:1(15Z)/22:0/22:2(13Z,16Z)) (PMID 22753953); TG(24:1(15Z)/22:0/22:4(7Z,10Z,13Z,16Z)) (PMID 22753953); TG(24:1(15Z)/22:0/22:5(4Z,7Z,10Z,13Z,16Z)) (PMID 22753953); TG(24:1(15Z)/22:0/18:3(9Z,12Z,15Z)) (PMID 22753953); TG(24:1(15Z)/22:0/18:4(6Z,9Z,12Z,15Z)) (PMID 22753953); TG(24:1(15Z)/22:0/20:4(8Z,11Z,14Z,17Z)) (PMID 22753953); TG(24:1(15Z)/22:0/20:5(5Z,8Z,11Z,14Z,17Z)) (PMID 22753953); TG(24:1(15Z)/22:0/22:5(7Z,10Z,13Z,16Z,19Z)) (PMID 22753953); TG(24:1(15Z)/22:0/22:6(4Z,7Z,10Z,13Z,16Z,19Z)) (PMID 22753953); TG(24:1(15Z)/22:0/O-18:0) (PMID 22753953); TG(24:1(15Z)/24:0/24:1(15Z)) (PMID 22753953); TG(24:1(15Z)/24:0/18:2(9Z,12Z)) (PMID 22753953); TG(24:1(15Z)/24:0/18:3(6Z,9Z,12Z)) (PMID 22753953); TG(24:1(15Z)/24:0/20:2n6) (PMID 22753953); TG(24:1(15Z)/24:0/20:3n6) (PMID 22753953); TG(24:1(15Z)/24:0/20:4(5Z,8Z,11Z,14Z)) (PMID 22753953); TG(24:1(15Z)/24:0/22:2(13Z,16Z)) (PMID 22753953); TG(24:1(15Z)/24:0/22:4(7Z,10Z,13Z,16Z)) (PMID 22753953); TG(24:1(15Z)/24:0/22:5(4Z,7Z,10Z,13Z,16Z)) (PMID 22753953); TG(24:1(15Z)/24:0/18:3(9Z,12Z,15Z)) (PMID 22753953); TG(24:1(15Z)/24:0/18:4(6Z,9Z,12Z,15Z)) (PMID 22753953); TG(24:1(15Z)/24:0/20:4(8Z,11Z,14Z,17Z)) (PMID 22753953); TG(24:1(15Z)/24:0/20:5(5Z,8Z,11Z,14Z,17Z)) (PMID 22753953); TG(24:1(15Z)/24:0/22:5(7Z,10Z,13Z,16Z,19Z)) (PMID 22753953)